One subsystem of AGORA2 Helicobacter pylori R036d, a genome-scale metabolic model of Helicobacter pylori R036d, version 2.01: 3 reactions and 3 genes.
Reactions are grouped by the subsystem they have in other AGORA2 strains.

- CMP-N-acetyl-beta-neuraminate(2-) + alpha-N-acetylneuraminosyl-(2->3)-beta-D-galactosyl-(1->4)-beta-D-glucosylceramide(1-) <=> CMP + GD3 + H+ in the cytoplasm. CMP-N-acetylneuraminate:alpha-N-acetylneuraminyl-2,3-beta-D-galactoside alpha-2,8-N-acetylneuraminyltransferase, encoded by OUI_RS07550.
- alpha-N-Acetylneuraminyl-2,3-beta-D-galactosyl-R + CMP-N-acetyl-beta-neuraminate(2-) <=> alpha-N-Acetylneuraminyl-2,8-alpha-N-acetylneuraminyl-2,3-beta-D- galactosyl-R + CMP + H+ in the cytoplasm. CMP-N-acetylneuraminate:alpha-N-acetylneuraminyl-2,3-beta-D-galactoside alpha-2,8-N-acetylneuraminyltransferase, encoded by OUI_RS07550.
- D-Galactosyl-1,4-beta-D-glucosyl-R + UDP-D-galactose(2-) <=> D-Galactosyl-1,3-beta-D-galactosyl-1,4-beta-D-glucosyl-R + H+ + UDP in the cytoplasm. UDP-alpha-D-galactose:D-galactosyl-(1->4)-beta-D-glucosyl-R 3-beta-galactosyltransferase, encoded by OUI_RS07260 or WP_001142293.1.

Subsystem: N-glycan degradation